282402.5 (emmamglass/ProbioticsAndWomensHealth): Porphyrin and chlorophyll metabolism
Organism: Prevotella multiformis
16 reactions and 17 genes.
The model file names no subsystems; reactions are grouped by the subsystem or pathway that their identifiers have in BiGG, VMH, KEGG or MetaCyc, so a group may be only a fragment of its pathway.
The model names genes by KEGG entries, such as bpl:BURPS1106A_1037. These are probably homologs, not this organism's own genes.

1. CobT (rxn38087_c), EC 2.4.2.21
   Nicotinate ribonucleotide + Dimethylbenzimidazole ⇌ Niacin + alpha-Ribazole 5'-phosphate + H+  (cytosol)
   Genes: haxi:HAALTHF_42550n or bpl:BURPS1106A_1037

2. Coproporphyrinogen-Iii:S-Adenosyl-L-Methionine Oxidoreductase(Decarboxylating) (rxn32318_c), EC 1.3.98.3, 1.3.99.22
   CoproporphyrinogenIII + 2 S-Adenosyl-L-methionine ⇌ ProtoporphyrinogenIX + 2 CO2 + 2 L-Methionine + 2 5'-Deoxyadenosine  (cytosol)
   Genes: csr:Cspa_c34350 or dys:G7050_03970

3. L-threonine-O-3-phosphate carboxy-lyase (rxn04385_c), EC 4.1.1.81
   L-Threonine phosphate + H+ → (R)-1-Aminopropan-2-yl phosphate + CO2  (cytosol)
   Genes: lut:Lupro_03140

4. ATP:cobinamide Cobeta-adenosyltransferase (rxn05029_c), EC 2.5.1.17
   Cobinamide + ATP ⇌ Triphosphate + Adenosyl cobinamide  (cytosol)
   Genes: pmz:HMPREF0659_A5264

5. ATP:cob(I)yrinic acid-a,c-diamide Cobeta-adenosyltransferase (rxn03535_c), EC 2.5.1.17
   Cob(I)yrinate diamide + ATP ⇌ Adenosyl cobyrinate diamide + Triphosphate  (cytosol)
   Genes: pmz:HMPREF0659_A5264

6. Atp:Cob(I)Alamin Co-Beta-Adenosyltransferase (rxn08194_c), EC 2.5.1.17
   Cbl + ATP ⇌ Calomide + Triphosphate  (cytosol)
   Genes: pmz:HMPREF0659_A5264

7. S-Adenosyl-L-methionine:precorrin-3B C17-methyltransferase (rxn03513_c), EC 2.1.1.131
   Precorrin 3B + S-Adenosyl-L-methionine ⇌ Precorrin 4 + S-Adenosyl-homocysteine + 2 H+  (cytosol)
   Genes: ful:C4N20_15045

8. precorrin-3B C17-methyltransferase (rxn04047_c), EC 2.1.1.131
   Cobalt-precorrin 3 + S-Adenosyl-L-methionine ⇌ Cobalt-precorrin 4 + S-Adenosyl-homocysteine + H+  (cytosol)
   Genes: ful:C4N20_15045

9. S-Adenosyl-L-Methionine:Cobalt-Precorrin-5B (C1)-Methyltransferase (rxn07587_c), EC 2.1.1.195
   Cobalt-precorrin 5B + S-Adenosyl-L-methionine ⇌ Cobalt-precorrin 6 + S-Adenosyl-homocysteine + H+  (cytosol)
   Genes: pth:PTH_0951 or fpra:CG447_11805

10. Hydroxymethylbilane hydro-lyase(cyclizing) (rxn31104_c), EC 4.2.1.75
   Hydroxymethylbilane ⇌ UroporphyrinogenIII + H2O  (cytosol)
   Genes: ial:IALB_0540 or pdn:HMPREF9137_0433

11. Ferroxidase, Iron Ii:Oxygen Oxidoreductase (rxn31826_c), EC 1.16.3.1
   4 Fe2+ + O2 + 4 H+ ⇌ 4 fe3 + 2 H2O  (cytosol)
   Genes: rdn:HMPREF0733_10957

12. 3-vinylbacteriochlorophyllide-a:ferredoxin oxidoreductase (rxn15923_c)
   Chlorophyllide + 2 H+ + Reducedferredoxin ⇌ 2-deacetyl-2-vinyl bacteriochlorophyllide a + Oxidizedferredoxin  (cytosol)
   Genes: cte:CT1423

13. 3-hydroxyethylbacteriochlorophyllide-a:ferredoxin oxidoreductase (rxn15930_c)
   2-devinyl-2-hydroxyethylchlorophyllide a + 2 H+ + Reducedferredoxin ⇌ 3-Hydroxyethylbacteriochlorophyllide a + Oxidizedferredoxin  (cytosol)
   Genes: cte:CT1423

14. Magnesium-protoporphyrin IX chelatase (rxn38539_c), EC 6.6.1.1
   Mg + Protoporphyrin + H2O + ATP ⇌ Mg-protoporphyrin IX + ADP + Phosphate + 3 H+  (cytosol)
   Genes: mka:MK0192 or puf:UFO1_1909 or paut:Pdca_14000

15. Bilirubin:NAD+ oxidoreductase (rxn01722_c), EC 1.3.1.24
   Bilirubin + NAD ⇌ Biliverdin + NADH + H+  (cytosol)
   Genes: npu:Npun_R3726

16. Biliverdin Reductase (Nad(P)H) (rxn35376_c), EC 1.3.1.24
   NADPH + H+ + Biliverdin ⇌ NADP + Bilirubin  (cytosol)
   Genes: npu:Npun_R3726